One subsystem of AGORA2 Klebsiella pneumoniae UHKPC09, a genome-scale metabolic model of Klebsiella pneumoniae UHKPC09, version 2.01: 5 reactions and 4 genes.
Reactions are grouped by the subsystem they have in other AGORA2 strains.

1. NADH:hydroxylamine oxidoreductase
   H2O + NAD+ + Ammonium ⇌ 2 H+ + Hydroxylamine + NADH  (cytoplasm)
   Genes: WP_002896412.1 or HK31_RS09460

2. nitric oxide dioxygenase, EC 1.14.12.17
   NADH + 2 Nitric oxide + 2 O2 → H+ + NAD+ + 2 Nitrate  (cytoplasm)
   Genes: 1284810.3.1805_88.peg

3. nitrate reductase NADH, EC 1.7.1.1
   H+ + NADH + Nitrate → H2O + NAD+ + Nitrite  (cytoplasm)
   Genes: 1284810.3.103_34.peg

4. nitrate reductase NADPH, EC 1.7.1.3
   H+ + NADPH + Nitrate → H2O + NADP+ + Nitrite  (cytoplasm)
   Genes: 1284810.3.103_34.peg

5. nitric oxide dioxygenase, EC 1.14.12.17
   NADPH + 2 Nitric oxide + 2 O2 → H+ + NADP+ + 2 Nitrate  (cytoplasm)
   Genes: 1284810.3.1805_88.peg

Subsystem: Nitrogen metabolism